CONCOCT_3 (gzampieri/syntrophy): One carbon pool by folate
Organism: an organism or community that the file does not name
6 reactions and 3 genes.
The model file names no subsystems; reactions are grouped by the subsystem or pathway that their identifiers have in BiGG, VMH, KEGG or MetaCyc, so a group may be only a fragment of its pathway.

1. Formate:tetrahydrofolate ligase (ADP-forming) (rxn00690_c0), EC 6.3.4.3
   ATP + Tetrahydrofolate + Formate → Phosphate + ADP + 10-Formyltetrahydrofolate  (cytosol)
   Genes: CONCOCT_3__19559_73

2. 5,10-Methenyltetrahydrofolate 5-hydrolase(decyclizing) (rxn01211_c0), EC 3.5.4.9
   H2O + 5-10-Methenyltetrahydrofolate ⇌ H+ + 10-Formyltetrahydrofolate  (cytosol)
   Genes: CONCOCT_3__19559_71

3. 5,10-methylenetetrahydrofolate:NADP+ oxidoreductase (rxn00907_c0), EC 1.5.1.5
   NADP + 5-10-Methylenetetrahydrofolate ⇌ NADPH + 5-10-Methenyltetrahydrofolate  (cytosol)
   Genes: CONCOCT_3__19559_71

4. 5-methyltetrahydrofolate:NADP+ oxidoreductase (rxn00910_c0), EC 1.5.1.20, 1.1.1.171
   H+ + NADPH + 5-10-Methylenetetrahydrofolate → NADP + 5-Methyltetrahydrofolate  (cytosol)
   Genes: CONCOCT_3__9740_48

5. 5-methyltetrahydrofolate:NAD+ oxidoreductase (rxn04954_c0), EC 1.5.1.20, 1.1.1.171
   H+ + NADH + 5-10-Methylenetetrahydrofolate → NAD + 5-Methyltetrahydrofolate  (cytosol)
   Genes: CONCOCT_3__9740_48

6. 5,6,7,8-Tetrahydrofolate:NAD+ oxidoreductase (rxn00684_c0), EC 1.5.1.3, 1.5.1.4
   NAD + Tetrahydrofolate ⇌ H+ + NADH + Dihydrofolate  (cytosol)

Genes: CONCOCT_3__19559_73, CONCOCT_3__19559_71, CONCOCT_3__9740_48